# Pyruvate metabolism - Sphingopyxis sp. OPL5
KEGG pathway spog00620
Organism: Sphingopyxis sp. OPL5 (Prokaryotes > Bacteria > Alphaproteobacteria > Sphingopyxis)
Projected from a reference pathway through KEGG orthologs, so not all of it need apply to this organism.
Only part of this genome's gene assignments is listed here.
Class: Metabolism > Carbohydrate metabolism

## Pyruvate oxidation, pyruvate => acetyl-CoA (module M00307, complete in this genome)
(1) Pyruvate + Thiamin diphosphate => 2-(alpha-Hydroxyethyl)thiamine diphosphate. Pyruvate + Thiamin diphosphate <=> 2-(alpha-Hydroxyethyl)thiamine diphosphate + CO2 (R00014, EC 1.2.4.1). Catalysed by pyruvate dehydrogenase E1 component subunit alpha: pdhA (EEB18_000535); pyruvate dehydrogenase E1 component subunit beta: EEB18_000525.
(2) 2-(alpha-Hydroxyethyl)thiamine diphosphate + Enzyme N6-(lipoyl)lysine <=> [Dihydrolipoyllysine-residue acetyltransferase] S-acetyldihydrolipoyllysine + Thiamin diphosphate (R03270, EC 1.2.4.1). Catalysed by pyruvate dehydrogenase E1 component subunit alpha: pdhA; pyruvate dehydrogenase E1 component subunit beta: EEB18_000525.
(3) [Dihydrolipoyllysine-residue acetyltransferase] S-acetyldihydrolipoyllysine <=> Acetyl-CoA + Enzyme N6-(dihydrolipoyl)lysine. Acetyl-CoA + Enzyme N6-(dihydrolipoyl)lysine <=> CoA + [Dihydrolipoyllysine-residue acetyltransferase] S-acetyldihydrolipoyllysine (R02569, EC 2.3.1.12). Catalysed by pyruvate dehydrogenase E2 component (dihydrolipoyllysine-residue acetyltransferase): EEB18_020425.
Alternative to steps 1-3: Pyruvate => Acetyl-CoA. Pyruvate + CoA + NAD+ <=> Acetyl-CoA + CO2 + NADH + H+ (R00209, EC 1.2.1.104). Catalysed by pyruvate dehydrogenase E1 component subunit alpha: pdhA; pyruvate dehydrogenase E1 component subunit beta: EEB18_000525; dihydrolipoyl dehydrogenase: lpdA (EEB18_006705), lpdA (EEB18_020415); pyruvate dehydrogenase E2 component (dihydrolipoyllysine-residue acetyltransferase): EEB18_020425.
(4) Enzyme N6-(dihydrolipoyl)lysine <=> Enzyme N6-(lipoyl)lysine. Enzyme N6-(dihydrolipoyl)lysine + NAD+ <=> Enzyme N6-(lipoyl)lysine + NADH + H+ (R07618, EC 1.8.1.4). Catalysed by dihydrolipoyl dehydrogenase: lpdA.

## CAM (Crassulacean acid metabolism), dark (module M00168, complete in this genome)
(1) Phosphoenolpyruvate + CO2 => Oxaloacetate. Orthophosphate + Oxaloacetate <=> H2O + Phosphoenolpyruvate + CO2 (R00345, EC 4.1.1.31). Catalysed by phosphoenolpyruvate carboxylase: ppc (EEB18_011240).
(2) Oxaloacetate <=> (S)-Malate. (S)-Malate + NAD+ <=> Oxaloacetate + NADH + H+ (R00342, EC 1.1.1.37). Catalysed by malate dehydrogenase: mdh (EEB18_006735).

## Further reactions
Pyruvate <=> Phosphoenolpyruvate. ATP + Pyruvate + Orthophosphate <=> AMP + Phosphoenolpyruvate + Diphosphate (R00206, EC 2.7.9.1). Catalysed by pyruvate, orthophosphate dikinase: EEB18_021645.
Phosphoenolpyruvate => Pyruvate. ATP + Pyruvate <=> ADP + Phosphoenolpyruvate (R00200, EC 2.7.1.40). Catalysed by pyruvate kinase: pyk (EEB18_006030).
Acetate <=> Acetyl adenylate. ATP + Acetate <=> Diphosphate + Acetyl adenylate (R00316, EC 6.2.1.1). Catalysed by acetyl-CoA synthetase: acs (EEB18_006395), acs (EEB18_021385).
Acetyl adenylate <=> Acetyl-CoA. Acetyl adenylate + CoA <=> AMP + Acetyl-CoA (R00236, EC 6.2.1.1). Catalysed by acetyl-CoA synthetase: acs.
Acetyl-CoA => Malonyl-CoA. ATP + Acetyl-CoA + HCO3- <=> ADP + Orthophosphate + Malonyl-CoA (R00742, EC 6.4.1.2). Catalysed by acetyl-CoA carboxylase, biotin carboxylase subunit: accC (EEB18_022510); acetyl-CoA carboxylase biotin carboxyl carrier protein: accB (EEB18_022505).
Acetyl-CoA => alpha-Isopropylmalate. alpha-Isopropylmalate + CoA <=> Acetyl-CoA + 3-Methyl-2-oxobutanoic acid + H2O (R01213, EC 2.3.3.13). Catalysed by 2-isopropylmalate synthase: leuA (EEB18_003260).
Pyruvate <=> (R)-Lactate. (R)-Lactate + Quinone <=> Pyruvate + Hydroquinone (R11591, EC 1.1.5.12). Catalysed by D-lactate dehydrogenase (quinone): dld (EEB18_005220).
(R)-Lactate <=> Pyruvate. (R)-Lactate + NAD+ <=> Pyruvate + NADH + H+ (R00704, EC 1.1.1.28). Catalysed by D-lactate dehydrogenase (quinone): dld.
Phosphoenolpyruvate => Pyruvate. Nucleoside triphosphate + Pyruvate <=> NDP + Phosphoenolpyruvate (R02320, EC 2.7.1.40). Catalysed by pyruvate kinase: pyk.
(S)-Malate <=> Fumarate. (S)-Malate <=> Fumarate + H2O (R01082, EC 4.2.1.2). Catalysed by fumarate hydratase, class II: fumC (EEB18_008190).
Acetaldehyde <=> Acetyl-CoA. Acetaldehyde + CoA + NAD+ <=> Acetyl-CoA + NADH + H+ (R00228, EC 1.2.1.10). Catalysed by acetaldehyde dehydrogenase: EEB18_002720.
Acetaldehyde <=> Acetate. Acetaldehyde + NAD+ + H2O <=> Acetate + NADH + H+ (R00710, EC 1.2.1.3). Catalysed by aldehyde dehydrogenase (NAD+): EEB18_020010.
Ethanol <=> Acetaldehyde. Ethanol + NAD+ <=> Acetaldehyde + NADH + H+ (R00754, EC 1.1.1.1). Catalysed by S-(hydroxymethyl)glutathione dehydrogenase / alcohol dehydrogenase: EEB18_015400.
(R)-S-Lactoylglutathione => (R)-Lactate. (R)-S-Lactoylglutathione + H2O <=> Glutathione + (R)-Lactate (R01736, EC 3.1.2.6). Catalysed by hydroxyacylglutathione hydrolase: gloB (EEB18_004850).

## Modules complete in this genome
CAM (Crassulacean acid metabolism), dark (M00168)
Pyruvate oxidation, pyruvate => acetyl-CoA (M00307)
CAM (Crassulacean acid metabolism), light (M00169)
